Tryptophan metabolism in Shigella dysenteriae CDC 74 1112
Subsystem of AGORA2 Shigella dysenteriae CDC 74 1112, a genome-scale metabolic model of Shigella dysenteriae CDC 74 1112, version 2.01. It holds 10 reactions and 12 genes.

- 2 Acetyl-CoA <-> Acetoacetyl-CoA + CoA in the cytosol. Acetyl Coenzyme A C-Acetyltransferase (EC 2.3.1.9), encoded by (SDB_RS0120255 or SDB_RS0120455) or (SDB_RS0120455 or SDB_RS0120255). Rhea 21039; KEGG R00238; MetaNetX MNXR95194.
- chorismate + L-glutamine -> anthranilate + L-glutamate + H+ + Pyruvate in the cytosol. anthranilate synthase (EC 4.1.3.27), encoded by 941429.3.836_2_5.peg or 941429.3.837_1.peg. MetaNetX MNXR32743.
- anthranilate + 5-Phospho-alpha-D-ribose 1-diphosphate -> Diphosphate + N-(5-Phospho-D-ribosyl)anthranilate in the cytosol. anthranilate phosphoribosyltransferase (EC 2.4.2.18), encoded by 941429.3.836_2_5.peg. MetaNetX MNXR68365.
- N-(5-Phospho-D-ribosyl)anthranilate <-> 1-(2-Carboxyphenylamino)-1-deoxy-D-ribulose 5-phosphate in the cytosol. phosphoribosylanthranilate isomerase (EC 5.3.1.24), encoded by 941429.3.835_9_6.peg. MetaNetX MNXR4422.
- 1-(2-Carboxyphenylamino)-1-deoxy-D-ribulose 5-phosphate + H+ -> C-(3-Indolyl)-glycerol 3-phosphate + CO2 + H2O in the cytosol. indole-3-glycerol-phosphate synthase (EC 4.1.1.48), encoded by 941429.3.835_9_6.peg. MetaNetX MNXR3091.
- C-(3-Indolyl)-glycerol 3-phosphate + L-serine -> Glyceraldehyde 3-phosphate + H2O + L-tryptophan in the cytosol. tryptophan synthase (indoleglycerol phosphate) (EC 4.2.1.20), encoded by 941429.3.833_10.peg or 941429.3.834_11.peg. MetaNetX MNXR7565.
- C-(3-Indolyl)-glycerol 3-phosphate <-> Glyceraldehyde 3-phosphate + Indole in the cytosol. (1S,2R)-1-C-(indol-3-yl)glycerol 3-phosphate (EC 4.2.1.20), encoded by SDB_RS16290 and SDB_RS16285. MetaNetX MNXR9546.
- Indole + L-serine -> H2O + L-tryptophan in the cytosol. tryptophan synthase (indole) (EC 4.2.1.122, 4.2.1.20), encoded by SDB_RS16290 and SDB_RS16285.
- H2O + L-tryptophan -> Indole + Ammonium + Pyruvate in the cytosol. Tryptophanase (L-tryptophan) irreversible, encoded by SDB_RS16220.
- chorismate + Ammonium -> anthranilate + H2O + H+ + Pyruvate in the cytosol. anthranilate synthase 2 (EC 4.1.3.27), encoded by SDB_RS16275 and SDB_RS16270. MetaNetX MNXR81688.

Genes: SDB_RS0120255, SDB_RS0120455, 941429.3.836_2_5.peg, 941429.3.837_1.peg, SDB_RS16275, SDB_RS16270, 941429.3.835_9_6.peg, SDB_RS16220, 941429.3.833_10.peg, 941429.3.834_11.peg, SDB_RS16290, SDB_RS16285